palmitate biosynthesis II (type II fatty acid synthase) in an organism or community that the file does not name
Subsystem of HS (PaulineGHG/aucomana), a genome-scale metabolic model of an organism or community that the file does not name. It holds 29 reactions and 8 genes.

- laurate + CoA + ATP => lauroyl-CoA + diphosphate + AMP in the cytosol. long-chain-fatty-acid--CoA ligase, encoded by (CP000802_1_1885) or (CP000802_1_2732).
- an acetoacetyl-[acp] + NADPH + H+ => a (3R)-3-hydroxybutanoyl-[acp] + NADP+ in the cytosol. acetoacetyl-[acyl-carrier protein] reductase, encoded by CP000802_1_1210.
- a (3R)-3-hydroxybutanoyl-[acp] => H2O + a (2E)-but-2-enoyl-[acp] in the cytosol. (3R)-3-hydroxybutanoyl-[acyl-carrier-protein] hydratase, encoded by CP000802_1_1059.
- a (2E)-but-2-enoyl-[acp] + NADH + H+ => a butanoyl-[acp] + NAD+ in the cytosol. crotonyl-[acp] reductase, encoded by CP000802_1_1394.
- a butanoyl-[acp] + a malonyl-[acp] + H+ => a 3-oxohexanoyl-[acp] + CO2 + a soluble [acyl-carrier protein] in the cytosol. 3-oxo-hexanoyl-[acyl-carrier protein] synthase, encoded by (CP000802_1_2463) or (CP000802_1_1208) or (CP000802_1_1212).
- a 3-oxohexanoyl-[acp] + NADPH + H+ => a (3R)-3-hydroxyhexanoyl-[acp] + NADP+ in the cytosol. 3-hydroxyhexanoyl-[acyl-carrier protein] reductase, encoded by CP000802_1_1210.
- a (3R)-3-hydroxyhexanoyl-[acp] => a (2E)-hex-2-enoyl-[acp] + H2O in the cytosol. (3R)-3-Hydroxybutanoyl-[acyl-carrier-protein] hydro-lyase, encoded by CP000802_1_1059.
- a (2E)-hex-2-enoyl-[acp] + NADH + H+ => a hexanoyl-[acp] + NAD+ in the cytosol. trans hex-2-enoyl-[acp]-reductase, encoded by CP000802_1_1394.
- a hexanoyl-[acp] + a malonyl-[acp] + H+ => a 3-oxooctanoyl-[acp] + CO2 + a soluble [acyl-carrier protein] in the cytosol. 3-oxo-octanoyl-[acyl-carrier protein] synthase, encoded by (CP000802_1_2463) or (CP000802_1_1208) or (CP000802_1_1212).
- H+ + NADPH + a 3-oxooctanoyl-[acp] => a (3R)-3-hydroxyoctanoyl-[acp] + NADP+ in the cytosol. 3-oxo-octanoyl-[acyl-carrier protein] reductase, encoded by CP000802_1_1210.
- a (3R)-3-hydroxyoctanoyl-[acp] => a (2E)-oct-2-enoyl-[acp] + H2O in the cytosol. (3R)-3-hydroxyoctanoyl-[acyl-carrier protein] hydro-lyase (oct-2-enoyl-[acyl-carrier protein]-forming), encoded by CP000802_1_1059.
- NADH + H+ + a (2E)-oct-2-enoyl-[acp] => an octanoyl-[acp] + NAD+ in the cytosol. trans oct-2-enoyl-[acp] reductase, encoded by CP000802_1_1394.
- an octanoyl-[acp] + a malonyl-[acp] + H+ => a 3-oxodecanoyl-[acp] + CO2 + a soluble [acyl-carrier protein] in the cytosol. 3-oxo-decanoyl-[acyl-carrier protein] synthase, encoded by (CP000802_1_2463) or (CP000802_1_1208) or (CP000802_1_1212).
- a 3-oxodecanoyl-[acp] + NADPH + H+ => a (3R)-3-hydroxydecanoyl-[acp] + NADP+ in the cytosol. 3-oxo-decanoyl-[acyl-carrier protein] reductase, encoded by CP000802_1_1210.
- a (3R)-3-hydroxydecanoyl-[acp] => a (2E)-dec-2-enoyl-[acp] + H2O in the cytosol. (3R)-3-hydroxydecanoyl-[acyl-carrier protein] hydro-lyase, encoded by CP000802_1_1059.
- a (2E)-dec-2-enoyl-[acp] + NADH + H+ => a decanoyl-[acyl-carrier protein] + NAD+ in the cytosol. trans-Δ2-decenoyl-[acp]-reductase, encoded by CP000802_1_1394.
- a decanoyl-[acyl-carrier protein] + a malonyl-[acp] + H+ => a 3-oxododecanoyl-[acp] + CO2 + a soluble [acyl-carrier protein] in the cytosol. 3-oxo-dodecanoyl-[acyl-carrier protein] synthase, encoded by (CP000802_1_2463) or (CP000802_1_1208) or (CP000802_1_1212).
- a 3-oxododecanoyl-[acp] + NADPH + H+ => a (3R)-3-hydroxydodecanoyl-[acp] + NADP+ in the cytosol. 3-oxo-dodecanoyl-[acyl-carrier protein] reductase, encoded by CP000802_1_1210.
- a (3R)-3-hydroxydodecanoyl-[acp] => a (2E)-dodec-2-enoyl-[acp] + H2O in the cytosol. (3R)-3-Hydroxybutanoyl-[acyl-carrier-protein] hydro-lyase, encoded by CP000802_1_1059.
- a (2E)-dodec-2-enoyl-[acp] + NADH + H+ => a dodecanoyl-[acp] + NAD+ in the cytosol. trans dodec-2-enoyl-[acp] reductase, encoded by CP000802_1_1394.
- a dodecanoyl-[acp] + a malonyl-[acp] + H+ => a 3-oxotetradecanoyl-[acp] + CO2 + a soluble [acyl-carrier protein] in the cytosol. 3-oxoacyl-[acyl-carrier-protein] synthase 3, encoded by (CP000802_1_2463) or (CP000802_1_1208) or (CP000802_1_1212).
- NADPH + H+ + a 3-oxotetradecanoyl-[acp] => a (3R)-3-hydroxytetradecanoyl-[acp] + NADP+ in the cytosol. 3-oxo-meristoyl-[acyl-carrier protein] reductase, encoded by CP000802_1_1210.
- a (3R)-3-hydroxytetradecanoyl-[acp] => a (2E)-tetradec-2-enoyl-[acp] + H2O in the cytosol. (3R)-3-Hydroxypalmitoyl-[acyl-carrier-protein] hydro-lyase, encoded by CP000802_1_1059.
- a (2E)-tetradec-2-enoyl-[acp] + NADH + H+ => a myristoyl-[acp] + NAD+ in the cytosol. trans tetradec-2-enoyl-[acp] reductase, encoded by CP000802_1_1394.
- a myristoyl-[acp] + a malonyl-[acp] + H+ => CO2 + a soluble [acyl-carrier protein] + a 3-oxohexadecanoyl-[acp] in the cytosol. 3-oxo-palmitoyl-[acyl-carrier protein] synthase, encoded by (CP000802_1_2463) or (CP000802_1_1208) or (CP000802_1_1212).
- a 3-oxohexadecanoyl-[acp] + NADPH + H+ => a (3R)-3-hydroxyhexadecanoyl-[acp] + NADP+ in the cytosol. 3-oxo-palmitoyl-[acyl-carrier protein] reductase, encoded by CP000802_1_1210.
- a (3R)-3-hydroxyhexadecanoyl-[acp] => H2O + a (2E)-hexadec-2-enoyl-[acp] in the cytosol. (3R)-3-hydroxypalmitoyl-[acyl-carrier protein] hydro-lyase (hexadec-2-enoyl-[acyl-carrier protein]-forming), encoded by CP000802_1_1059.
- NADH + H+ + a (2E)-hexadec-2-enoyl-[acp] => a palmitoyl-[acp] + NAD+ in the cytosol. trans hexadecenoyl-[acp] reductase, encoded by CP000802_1_1394.
- palmitate + CoA + ATP => palmitoyl-CoA + diphosphate + AMP in the cytosol. long-chain-fatty-acid--CoA ligase, encoded by (CP000802_1_2732) or (CP000802_1_1885).

Genes: CP000802_1_1059, CP000802_1_1885, CP000802_1_2732, CP000802_1_1210, CP000802_1_2463, CP000802_1_1208, CP000802_1_1212, CP000802_1_1394